Urea cycle/amino group metabolism in an organism or community that the file does not name
Subsystem of Skeletal Muscle ['T3(81448)'] (ACabbia/tissueModels-distance), a genome-scale metabolic model of an organism or community that the file does not name. It holds 10 reactions and 14 genes.
The model file names no subsystems; reactions are grouped by the subsystem or pathway that their identifiers have in BiGG, VMH, KEGG or MetaCyc, so a group may be only a fragment of its pathway.

- L-argininium(1+) + H2O => ornithine + Urea in the cytoplasm. arginase (EC 3.5.3.1), encoded by HGNC:663 or HGNC:664.
- L-argininium(1+) + glycine <=> guanidinoacetic acid + ornithine in the cytoplasm. glycine amidinotransferase (c) (EC 2.1.4.1), encoded by HGNC:4175.
- S-adenosyl-L-methionine + guanidinoacetic acid <=> S-adenosyl-L-homocysteine + creatine + H+ in the cytoplasm. guanidinoacetate N-methyltransferase (c) (EC 2.1.1.2), encoded by HGNC:4136.
- ATP(4-) + creatine <=> ADP(3-) + H+ + N-phosphocreatinate(2-) in the cytoplasm. ATP Creatine kinase (c) (EC 2.7.3.2), encoded by (HGNC:1991 and HGNC:1994) or HGNC:1991 or HGNC:1994.
- Urea [cytoplasm] <=> Urea [mitochondrion]. Urea transport via diffusion, encoded by HGNC:643.
- L-argininium(1+) + H2O => ornithine + Urea in the mitochondrion. arginase (m) (EC 3.5.3.1), encoded by HGNC:664.
- carbamoyl phosphate(2-) + ornithine => L-citrulline + H+ + phosphate in the mitochondrion. ornithine carbamoyltransferase, irreversible (EC 2.1.3.3), encoded by HGNC:8512.
- 2-oxoglutarate(2-) + ornithine <=> L-glutamic 5-semialdehyde + L-glutamate(1-) in the mitochondrion. ornithine transaminase reversible (m) (EC 2.6.1.13), encoded by HGNC:8091.
- ATP(4-) + creatine <=> ADP(3-) + H+ + N-phosphocreatinate(2-) in the mitochondrion. ATP Creatine kinase (EC 2.7.3.2), encoded by HGNC:1995 or HGNC:1996 or HGNC:31736.
- S-adenosylmethioninaminium + spermidine(3+) => 5'-S-methyl-5'-thioadenosine + H+ + spermine(4+) in the cytoplasm. spermine synthase (EC 2.5.1.16, 2.5.1.22), encoded by HGNC:11123 or HGNC:11296.